One subsystem of 1262869.0 (lanl/friendlyNets), a genome-scale metabolic model of Dialister sp. CAG:357: 11 reactions and 10 genes.
The model file names no subsystems; reactions are grouped by the subsystem or pathway that their identifiers have in BiGG, VMH, KEGG or MetaCyc, so a group may be only a fragment of its pathway.

- 2-Oxoglutarate + L-histidinol-phosphate <-> imidazole acetol-phosphate + L-Glutamate in the cytosol. 5-Amino-2-oxopentanoate:2-oxoglutarate aminotransferase (EC 2.6.1.9), encoded by CDD80630.1.
- ATP + PRPP -> Phosphoribosyl-ATP + PPi + H+ in the cytosol. 1-(5-phospho-D-ribosyl)-ATP:diphosphate phospho-alpha-D-ribosyl-transferase (EC 2.4.2.17), encoded by CDD80628.1 or CDD80627.1.
- H2O + Phosphoribosyl-ATP -> PPi + 2 H+ + Phosphoribosyl-AMP in the cytosol. Phosphoribosyl-ATP pyrophosphohydrolase (EC 3.6.1.31), encoded by CDD80635.1.
- Phosphoribosyl-AMP + H2O <-> phosphoribosylformiminoaicar-phosphate in the cytosol. 1-(5-phospho-D-ribosyl)-AMP 1,6-hydrolase (EC 3.5.4.19), encoded by CDD80635.1.
- H+ + phosphoribosylformiminoaicar-phosphate <-> phosphoribulosylformimino-AICAR-phosphate in the cytosol. N-(5'-Phospho-D-ribosylformimino)-5-amino-1- (5''-phospho-D-ribosyl)-4-imidazolecarboxamide ketol-isomerase (EC 5.3.1.16), encoded by CDD80633.1.
- L-Glutamine + phosphoribulosylformimino-AICAR-phosphate -> D-erythro-imidazol-glycerol-phosphate + L-Glutamate + 2 H+ + AICAR in the cytosol. Imidazole-glycerol-3-phosphate synthase (EC 2.4.2.-, 4.1.3.-, 4.3.2.10), encoded by CDD80634.1 or CDD80632.1.
- D-erythro-imidazol-glycerol-phosphate -> H2O + imidazole acetol-phosphate in the cytosol. D-erythro-1-(Imidazol-4-yl)glycerol 3-phosphate hydro-lyase (EC 4.2.1.19), encoded by CDD80631.1.
- Imidazole acetaldehyde + H2O + NAD -> 4-Imidazoleacetate + NADH + 2 H+ in the cytosol. Imidazole acetaldehyde:NAD+ oxidoreductase (EC 1.2.1.3), encoded by CDD79849.1.
- H2O + L-histidinol-phosphate -> Phosphate + L-Histidinol in the cytosol. L-Histidinol-phosphate phosphohydrolase (EC 3.1.3.15), no gene assigned.
- L-Histidinol + NAD <-> L-Histidinal + NADH + H+ in the cytosol. L-Histidinol:NAD+ oxidoreductase (EC 1.1.1.23), encoded by CDD80629.1.
- H2O + NAD + L-Histidinal -> L-Histidine + NADH + 2 H+ in the cytosol. L-Histidinal:NAD+ oxidoreductase (EC 1.1.1.23), encoded by CDD80629.1.

Genes: CDD80630.1, CDD80628.1, CDD80627.1, CDD80629.1, CDD80635.1, CDD80633.1, CDD80634.1, CDD80632.1, CDD79849.1, CDD80631.1

Subsystem: Histidine metabolism